Organism: Neisseria meningitidis Z2491
Category: Metabolite Pathway / Metabolic
Propagated by homology from SMP0000906

Description
The synthesis of amino sugars and nucleotide sugars starts with the phosphorylation of N-Acetylmuramic acid (MurNac) through its transport from the periplasmic space to the cytoplasm. Once in the cytoplasm, MurNac and water undergo a reversible reaction through a N-acetylmuramic acid 6-phosphate etherase, producing a D-lactic acid and N-Acetyl-D-Glucosamine 6-phosphate. This latter compound can also be introduced into the cytoplasm through a phosphorylating PTS permase in the inner membrane that allows for the transport of N-Acetyl-D-glucosamine from the periplasmic space. N-Acetyl-D-Glucosamine 6-phosphate can also be obtained from chitin dependent reactions. Chitin is hydrated through a bifunctional chitinase to produce chitobiose. This in turn gets hydrated by a beta-hexosaminidase to produce N-acetyl-D-glucosamine. The latter undergoes an atp dependent phosphorylation leading to the production of N-Acetyl-D-Glucosamine 6-phosphate. N-Acetyl-D-Glucosamine 6-phosphate is then be deacetylated in order to produce Glucosamine 6-phosphate through a N-acetylglucosamine-6-phosphate deacetylase. This compound can either be isomerized or deaminated into Beta-D-fructofuranose 6-phosphate through a glucosamine-fructose-6-phosphate aminotransferase and a glucosamine-6-phosphate deaminase respectively. Glucosamine 6-phosphate undergoes a reversible reaction to glucosamine 1 phosphate through a phosphoglucosamine mutase. This compound is then acetylated through a bifunctional protein glmU to produce a N-Acetyl glucosamine 1-phosphate. N-Acetyl glucosamine 1-phosphate enters the nucleotide sugar synthesis by reacting with UTP and hydrogen ion through a bifunctional protein glmU releasing pyrophosphate and a Uridine diphosphate-N-acetylglucosamine.This compound can either be isomerized into a UDP-N-acetyl-D-mannosamine or undergo a reaction with phosphoenolpyruvic acid through UDP-N-acetylglucosamine 1-carboxyvinyltransferase releasing a phosphate and a UDP-N-Acetyl-alpha-D-glucosamine-enolpyruvate. UDP-N-acetyl-D-mannosamine undergoes a NAD dependent dehydrogenation through a UDP-N-acetyl-D-mannosamine dehydrogenase, releasing NADH, a hydrogen ion and a UDP-N-Acetyl-alpha-D-mannosaminuronate, This compound is then used in the production of enterobacterial common antigens. UDP-N-Acetyl-alpha-D-glucosamine-enolpyruvate is reduced through a NADPH dependent UDP-N-acetylenolpyruvoylglucosamine reductase, releasing a NADP and a UDP-N-acetyl-alpha-D-muramate. This compound is involved in the D-glutamine and D-glutamate metabolism.

Pathway: Amino Sugar and Nucleotide Sugar Metabolism II (SMP0440217)